Carnitine shuttle (cytosolic) in Homo sapiens (part 1 of 2)
Subsystem of ecModel (SysBioChalmers/EnzymeConstrained_humanModels), a genome-scale metabolic model of Homo sapiens. It holds 444 reactions and 3 genes.

1. HMR_3521
   4(R),8-dimethyl-nonanoyl-CoA + L-carnitine → 4,8-dimethylnonanoylcarnitine + CoA  (cytosol)

2. (reversible) (HMR_3521_REV)
   4,8-dimethylnonanoylcarnitine + CoA → 4(R),8-dimethyl-nonanoyl-CoA + L-carnitine  (cytosol)

3. HMR_8419
   2(S),6-dimethyl-heptanoyl-CoA + L-carnitine → 2,6-dimethylheptanoyl-carnitine + CoA  (cytosol)

4. (reversible) (HMR_8419_REV)
   2,6-dimethylheptanoyl-carnitine + CoA → 2(S),6-dimethyl-heptanoyl-CoA + L-carnitine  (cytosol)

5. (arm) (arm_HMR_0159)
   butyryl-CoA + L-carnitine → pmet_HMR_0159  (cytosol)
   Genes: CPT1A or CPT1C or CPT1B

6. (No1) (HMR_0159No1)
   pmet_HMR_0159 [cytosol] + 0.0057438 prot_P50416 [extracellular] → CoA [cytosol] + O-butanoylcarnitine [cytosol]
   Genes: CPT1A

7. (reversible) (arm) (arm_HMR_0159_REV)
   CoA + O-butanoylcarnitine → pmet_HMR_0159_REV  (cytosol)
   Genes: CPT1A or CPT1C or CPT1B

8. (reversible) (No1) (HMR_0159_REVNo1)
   0.0057438 prot_P50416 [extracellular] + pmet_HMR_0159_REV [cytosol] → butyryl-CoA [cytosol] + L-carnitine [cytosol]
   Genes: CPT1A

9. (arm) (arm_HMR_2611)
   (9E)-tetradecenoyl-CoA + L-carnitine → pmet_HMR_2611  (cytosol)
   Genes: CPT1A or CPT1C or CPT1B

10. (No1) (HMR_2611No1)
   0.0057438 prot_P50416 [extracellular] + pmet_HMR_2611 [cytosol] → CoA [cytosol] + tetradecenoylcarnitine(5) [cytosol]
   Genes: CPT1A

11. (reversible) (arm) (arm_HMR_2611_REV)
   CoA + tetradecenoylcarnitine(5) → pmet_HMR_2611_REV  (cytosol)
   Genes: CPT1A or CPT1C or CPT1B

12. (reversible) (No1) (HMR_2611_REVNo1)
   0.0057438 prot_P50416 [extracellular] + pmet_HMR_2611_REV [cytosol] → (9E)-tetradecenoyl-CoA [cytosol] + L-carnitine [cytosol]
   Genes: CPT1A

13. (arm) (arm_HMR_2614)
   (7Z)-tetradecenoyl-CoA + L-carnitine → pmet_HMR_2614  (cytosol)
   Genes: CPT1A or CPT1C or CPT1B

14. (No1) (HMR_2614No1)
   0.0057438 prot_P50416 [extracellular] + pmet_HMR_2614 [cytosol] → CoA [cytosol] + tetradecenoylcarnitine(7) [cytosol]
   Genes: CPT1A

15. (reversible) (arm) (arm_HMR_2614_REV)
   CoA + tetradecenoylcarnitine(7) → pmet_HMR_2614_REV  (cytosol)
   Genes: CPT1A or CPT1C or CPT1B

16. (reversible) (No1) (HMR_2614_REVNo1)
   0.0057438 prot_P50416 [extracellular] + pmet_HMR_2614_REV [cytosol] → (7Z)-tetradecenoyl-CoA [cytosol] + L-carnitine [cytosol]
   Genes: CPT1A

17. (arm) (arm_HMR_2620)
   5-tetradecenoyl-CoA + L-carnitine → pmet_HMR_2620  (cytosol)
   Genes: CPT1A or CPT1C or CPT1B

18. (No1) (HMR_2620No1)
   0.0057438 prot_P50416 [extracellular] + pmet_HMR_2620 [cytosol] → CoA [cytosol] + tetradecenoylcarnitine(9) [cytosol]
   Genes: CPT1A

19. (reversible) (arm) (arm_HMR_2620_REV)
   CoA + tetradecenoylcarnitine(9) → pmet_HMR_2620_REV  (cytosol)
   Genes: CPT1A or CPT1C or CPT1B

20. (reversible) (No1) (HMR_2620_REVNo1)
   0.0057438 prot_P50416 [extracellular] + pmet_HMR_2620_REV [cytosol] → 5-tetradecenoyl-CoA [cytosol] + L-carnitine [cytosol]
   Genes: CPT1A

21. (arm) (arm_HMR_2633)
   7-hexadecenoyl-CoA + L-carnitine → pmet_HMR_2633  (cytosol)
   Genes: CPT1A or CPT1C or CPT1B

22. (No1) (HMR_2633No1)
   0.0057438 prot_P50416 [extracellular] + pmet_HMR_2633 [cytosol] → CoA [cytosol] + hexadecenoylcarnitine(9) [cytosol]
   Genes: CPT1A

23. (reversible) (arm) (arm_HMR_2633_REV)
   CoA + hexadecenoylcarnitine(9) → pmet_HMR_2633_REV  (cytosol)
   Genes: CPT1A or CPT1C or CPT1B

24. (reversible) (No1) (HMR_2633_REVNo1)
   0.0057438 prot_P50416 [extracellular] + pmet_HMR_2633_REV [cytosol] → 7-hexadecenoyl-CoA [cytosol] + L-carnitine [cytosol]
   Genes: CPT1A

25. (arm) (arm_HMR_2648)
   (10Z)-heptadecenoyl-CoA + L-carnitine → pmet_HMR_2648  (cytosol)
   Genes: CPT1A or CPT1C or CPT1B

26. (No1) (HMR_2648No1)
   0.0057438 prot_P50416 [extracellular] + pmet_HMR_2648 [cytosol] → CoA [cytosol] + heptadecenoylcarnitine(7) [cytosol]
   Genes: CPT1A

27. (reversible) (arm) (arm_HMR_2648_REV)
   CoA + heptadecenoylcarnitine(7) → pmet_HMR_2648_REV  (cytosol)
   Genes: CPT1A or CPT1C or CPT1B

28. (reversible) (No1) (HMR_2648_REVNo1)
   0.0057438 prot_P50416 [extracellular] + pmet_HMR_2648_REV [cytosol] → (10Z)-heptadecenoyl-CoA [cytosol] + L-carnitine [cytosol]
   Genes: CPT1A

29. (arm) (arm_HMR_2651)
   9-heptadecenoyl-CoA + L-carnitine → pmet_HMR_2651  (cytosol)
   Genes: CPT1A or CPT1C or CPT1B

30. (No1) (HMR_2651No1)
   0.0057438 prot_P50416 [extracellular] + pmet_HMR_2651 [cytosol] → CoA [cytosol] + heptadecenoylcarnitine(8) [cytosol]
   Genes: CPT1A

31. (reversible) (arm) (arm_HMR_2651_REV)
   CoA + heptadecenoylcarnitine(8) → pmet_HMR_2651_REV  (cytosol)
   Genes: CPT1A or CPT1C or CPT1B

32. (reversible) (No1) (HMR_2651_REVNo1)
   0.0057438 prot_P50416 [extracellular] + pmet_HMR_2651_REV [cytosol] → 9-heptadecenoyl-CoA [cytosol] + L-carnitine [cytosol]
   Genes: CPT1A

33. (arm) (arm_HMR_2657)
   (13Z)-octadecenoyl-CoA + L-carnitine → pmet_HMR_2657  (cytosol)
   Genes: CPT1A or CPT1C or CPT1B

34. (No1) (HMR_2657No1)
   0.0057438 prot_P50416 [extracellular] + pmet_HMR_2657 [cytosol] → CoA [cytosol] + octadecenoylcarnitine(5) [cytosol]
   Genes: CPT1A

35. (reversible) (arm) (arm_HMR_2657_REV)
   CoA + octadecenoylcarnitine(5) → pmet_HMR_2657_REV  (cytosol)
   Genes: CPT1A or CPT1C or CPT1B

36. (reversible) (No1) (HMR_2657_REVNo1)
   0.0057438 prot_P50416 [extracellular] + pmet_HMR_2657_REV [cytosol] → (13Z)-octadecenoyl-CoA [cytosol] + L-carnitine [cytosol]
   Genes: CPT1A

37. (arm) (arm_HMR_2666)
   (9E)-octadecenoyl-CoA + L-carnitine → pmet_HMR_2666  (cytosol)
   Genes: CPT1A or CPT1C or CPT1B

38. (No1) (HMR_2666No1)
   0.0057438 prot_P50416 [extracellular] + pmet_HMR_2666 [cytosol] → (9E)-octadecenoylcarnitine [cytosol] + CoA [cytosol]
   Genes: CPT1A

39. (reversible) (arm) (arm_HMR_2666_REV)
   (9E)-octadecenoylcarnitine + CoA → pmet_HMR_2666_REV  (cytosol)
   Genes: CPT1A or CPT1C or CPT1B

40. (reversible) (No1) (HMR_2666_REVNo1)
   0.0057438 prot_P50416 [extracellular] + pmet_HMR_2666_REV [cytosol] → (9E)-octadecenoyl-CoA [cytosol] + L-carnitine [cytosol]
   Genes: CPT1A

41. (arm) (arm_HMR_2669)
   (7Z)-octadecenoyl-CoA + L-carnitine → pmet_HMR_2669  (cytosol)
   Genes: CPT1A or CPT1C or CPT1B

42. (No1) (HMR_2669No1)
   0.0057438 prot_P50416 [extracellular] + pmet_HMR_2669 [cytosol] → CoA [cytosol] + octadecenoylcarnitine(11) [cytosol]
   Genes: CPT1A

43. (reversible) (arm) (arm_HMR_2669_REV)
   CoA + octadecenoylcarnitine(11) → pmet_HMR_2669_REV  (cytosol)
   Genes: CPT1A or CPT1C or CPT1B

44. (reversible) (No1) (HMR_2669_REVNo1)
   0.0057438 prot_P50416 [extracellular] + pmet_HMR_2669_REV [cytosol] → (7Z)-octadecenoyl-CoA [cytosol] + L-carnitine [cytosol]
   Genes: CPT1A

45. (arm) (arm_HMR_2672)
   (6Z,9Z)-octadecadienoyl-CoA + L-carnitine → pmet_HMR_2672  (cytosol)
   Genes: CPT1A or CPT1C or CPT1B

46. (No1) (HMR_2672No1)
   0.0057438 prot_P50416 [extracellular] + pmet_HMR_2672 [cytosol] → (6Z,9Z)-octadecadienoylcarnitine [cytosol] + CoA [cytosol]
   Genes: CPT1A

47. (reversible) (arm) (arm_HMR_2672_REV)
   (6Z,9Z)-octadecadienoylcarnitine + CoA → pmet_HMR_2672_REV  (cytosol)
   Genes: CPT1A or CPT1C or CPT1B

48. (reversible) (No1) (HMR_2672_REVNo1)
   0.0057438 prot_P50416 [extracellular] + pmet_HMR_2672_REV [cytosol] → (6Z,9Z)-octadecadienoyl-CoA [cytosol] + L-carnitine [cytosol]
   Genes: CPT1A

49. (arm) (arm_HMR_2681)
   (13Z)-eicosenoyl-CoA + L-carnitine → pmet_HMR_2681  (cytosol)
   Genes: CPT1A or CPT1C or CPT1B

50. (No1) (HMR_2681No1)
   0.0057438 prot_P50416 [extracellular] + pmet_HMR_2681 [cytosol] → CoA [cytosol] + eicosenoylcarnitine(7) [cytosol]
   Genes: CPT1A

51. (reversible) (arm) (arm_HMR_2681_REV)
   CoA + eicosenoylcarnitine(7) → pmet_HMR_2681_REV  (cytosol)
   Genes: CPT1A or CPT1C or CPT1B

52. (reversible) (No1) (HMR_2681_REVNo1)
   0.0057438 prot_P50416 [extracellular] + pmet_HMR_2681_REV [cytosol] → (13Z)-eicosenoyl-CoA [cytosol] + L-carnitine [cytosol]
   Genes: CPT1A

53. (arm) (arm_HMR_2684)
   (11Z)-eicosenoyl-CoA + L-carnitine → pmet_HMR_2684  (cytosol)
   Genes: CPT1A or CPT1C or CPT1B

54. (No1) (HMR_2684No1)
   0.0057438 prot_P50416 [extracellular] + pmet_HMR_2684 [cytosol] → CoA [cytosol] + eicosenoylcarnitine(9) [cytosol]
   Genes: CPT1A

55. (reversible) (arm) (arm_HMR_2684_REV)
   CoA + eicosenoylcarnitine(9) → pmet_HMR_2684_REV  (cytosol)
   Genes: CPT1A or CPT1C or CPT1B

56. (reversible) (No1) (HMR_2684_REVNo1)
   0.0057438 prot_P50416 [extracellular] + pmet_HMR_2684_REV [cytosol] → (11Z)-eicosenoyl-CoA [cytosol] + L-carnitine [cytosol]
   Genes: CPT1A

57. (arm) (arm_HMR_2687)
   9-eicosenoyl-CoA + L-carnitine → pmet_HMR_2687  (cytosol)
   Genes: CPT1A or CPT1C or CPT1B

58. (No1) (HMR_2687No1)
   0.0057438 prot_P50416 [extracellular] + pmet_HMR_2687 [cytosol] → CoA [cytosol] + eicosenoylcarnitine(11) [cytosol]
   Genes: CPT1A

59. (reversible) (arm) (arm_HMR_2687_REV)
   CoA + eicosenoylcarnitine(11) → pmet_HMR_2687_REV  (cytosol)
   Genes: CPT1A or CPT1C or CPT1B

60. (reversible) (No1) (HMR_2687_REVNo1)
   0.0057438 prot_P50416 [extracellular] + pmet_HMR_2687_REV [cytosol] → 9-eicosenoyl-CoA [cytosol] + L-carnitine [cytosol]
   Genes: CPT1A

61. (arm) (arm_HMR_2690)
   (8Z,11Z)-eicosadienoyl-CoA + L-carnitine → pmet_HMR_2690  (cytosol)
   Genes: CPT1A or CPT1C or CPT1B

62. (No1) (HMR_2690No1)
   0.0057438 prot_P50416 [extracellular] + pmet_HMR_2690 [cytosol] → (8Z,11Z)-eicosadienoylcarnitine [cytosol] + CoA [cytosol]
   Genes: CPT1A

63. (reversible) (arm) (arm_HMR_2690_REV)
   (8Z,11Z)-eicosadienoylcarnitine + CoA → pmet_HMR_2690_REV  (cytosol)
   Genes: CPT1A or CPT1C or CPT1B

64. (reversible) (No1) (HMR_2690_REVNo1)
   0.0057438 prot_P50416 [extracellular] + pmet_HMR_2690_REV [cytosol] → (8Z,11Z)-eicosadienoyl-CoA [cytosol] + L-carnitine [cytosol]
   Genes: CPT1A

65. (arm) (arm_HMR_2693)
   (5Z,8Z,11Z)-eicosatrienoyl-CoA + L-carnitine → pmet_HMR_2693  (cytosol)
   Genes: CPT1A or CPT1C or CPT1B

66. (No1) (HMR_2693No1)
   0.0057438 prot_P50416 [extracellular] + pmet_HMR_2693 [cytosol] → (5Z,8Z,11Z)-eicosatrienoylcarnitine [cytosol] + CoA [cytosol]
   Genes: CPT1A

67. (reversible) (arm) (arm_HMR_2693_REV)
   (5Z,8Z,11Z)-eicosatrienoylcarnitine + CoA → pmet_HMR_2693_REV  (cytosol)
   Genes: CPT1A or CPT1C or CPT1B

68. (reversible) (No1) (HMR_2693_REVNo1)
   0.0057438 prot_P50416 [extracellular] + pmet_HMR_2693_REV [cytosol] → (5Z,8Z,11Z)-eicosatrienoyl-CoA [cytosol] + L-carnitine [cytosol]
   Genes: CPT1A

69. (arm) (arm_HMR_2705)
   (13Z)-docosenoyl-CoA + L-carnitine → pmet_HMR_2705  (cytosol)
   Genes: CPT1A or CPT1C or CPT1B

70. (No1) (HMR_2705No1)
   0.0057438 prot_P50416 [extracellular] + pmet_HMR_2705 [cytosol] → CoA [cytosol] + docosenoylcarnitine [cytosol]
   Genes: CPT1A

71. (reversible) (arm) (arm_HMR_2705_REV)
   CoA + docosenoylcarnitine → pmet_HMR_2705_REV  (cytosol)
   Genes: CPT1A or CPT1C or CPT1B

72. (reversible) (No1) (HMR_2705_REVNo1)
   0.0057438 prot_P50416 [extracellular] + pmet_HMR_2705_REV [cytosol] → (13Z)-docosenoyl-CoA [cytosol] + L-carnitine [cytosol]
   Genes: CPT1A

73. (arm) (arm_HMR_2708)
   (11Z)-docosenoyl-CoA + L-carnitine → pmet_HMR_2708  (cytosol)
   Genes: CPT1A or CPT1C or CPT1B

74. (No1) (HMR_2708No1)
   0.0057438 prot_P50416 [extracellular] + pmet_HMR_2708 [cytosol] → CoA [cytosol] + docosenoylcarnitine(11) [cytosol]
   Genes: CPT1A

75. (reversible) (arm) (arm_HMR_2708_REV)
   CoA + docosenoylcarnitine(11) → pmet_HMR_2708_REV  (cytosol)
   Genes: CPT1A or CPT1C or CPT1B

76. (reversible) (No1) (HMR_2708_REVNo1)
   0.0057438 prot_P50416 [extracellular] + pmet_HMR_2708_REV [cytosol] → (11Z)-docosenoyl-CoA [cytosol] + L-carnitine [cytosol]
   Genes: CPT1A

77. (arm) (arm_HMR_2714)
   (6Z,9Z,12Z,15Z)-octadecatetraenoyl-CoA + L-carnitine → pmet_HMR_2714  (cytosol)
   Genes: CPT1A or CPT1C or CPT1B

78. (No1) (HMR_2714No1)
   0.0057438 prot_P50416 [extracellular] + pmet_HMR_2714 [cytosol] → (6Z,9Z,12Z,15Z)-octadecatetraenoylcarnitine [cytosol] + CoA [cytosol]
   Genes: CPT1A

79. (reversible) (arm) (arm_HMR_2714_REV)
   (6Z,9Z,12Z,15Z)-octadecatetraenoylcarnitine + CoA → pmet_HMR_2714_REV  (cytosol)
   Genes: CPT1A or CPT1C or CPT1B

80. (reversible) (No1) (HMR_2714_REVNo1)
   0.0057438 prot_P50416 [extracellular] + pmet_HMR_2714_REV [cytosol] → (6Z,9Z,12Z,15Z)-octadecatetraenoyl-CoA [cytosol] + L-carnitine [cytosol]
   Genes: CPT1A

81. (arm) (arm_HMR_2717)
   (8Z,11Z,14Z,17Z)-eicosatetraenoyl-CoA + L-carnitine → pmet_HMR_2717  (cytosol)
   Genes: CPT1A or CPT1C or CPT1B

82. (No1) (HMR_2717No1)
   0.0057438 prot_P50416 [extracellular] + pmet_HMR_2717 [cytosol] → (8Z,11Z,14Z,17Z)-eicosatetraenoylcarnitine [cytosol] + CoA [cytosol]
   Genes: CPT1A

83. (reversible) (arm) (arm_HMR_2717_REV)
   (8Z,11Z,14Z,17Z)-eicosatetraenoylcarnitine + CoA → pmet_HMR_2717_REV  (cytosol)
   Genes: CPT1A or CPT1C or CPT1B

84. (reversible) (No1) (HMR_2717_REVNo1)
   0.0057438 prot_P50416 [extracellular] + pmet_HMR_2717_REV [cytosol] → (8Z,11Z,14Z,17Z)-eicosatetraenoyl-CoA [cytosol] + L-carnitine [cytosol]
   Genes: CPT1A

85. (arm) (arm_HMR_2720)
   (5Z,8Z,11Z,14Z,17Z)-eicosapentaenoyl-CoA + L-carnitine → pmet_HMR_2720  (cytosol)
   Genes: CPT1A or CPT1C or CPT1B

86. (No1) (HMR_2720No1)
   0.0057438 prot_P50416 [extracellular] + pmet_HMR_2720 [cytosol] → (5Z,8Z,11Z,14Z,17Z)-eicosapentaenoylcarnitine [cytosol] + CoA [cytosol]
   Genes: CPT1A

87. (reversible) (arm) (arm_HMR_2720_REV)
   (5Z,8Z,11Z,14Z,17Z)-eicosapentaenoylcarnitine + CoA → pmet_HMR_2720_REV  (cytosol)
   Genes: CPT1A or CPT1C or CPT1B

88. (reversible) (No1) (HMR_2720_REVNo1)
   0.0057438 prot_P50416 [extracellular] + pmet_HMR_2720_REV [cytosol] → (5Z,8Z,11Z,14Z,17Z)-eicosapentaenoyl-CoA [cytosol] + L-carnitine [cytosol]
   Genes: CPT1A

89. (arm) (arm_HMR_2726)
   (7Z,10Z,13Z,16Z,19Z)-docosapentaenoyl-CoA + L-carnitine → pmet_HMR_2726  (cytosol)
   Genes: CPT1A or CPT1C or CPT1B

90. (No1) (HMR_2726No1)
   0.0057438 prot_P50416 [extracellular] + pmet_HMR_2726 [cytosol] → (7Z,10Z,13Z,16Z,19Z)-docosapentaenoylcarnitine [cytosol] + CoA [cytosol]
   Genes: CPT1A

91. (reversible) (arm) (arm_HMR_2726_REV)
   (7Z,10Z,13Z,16Z,19Z)-docosapentaenoylcarnitine + CoA → pmet_HMR_2726_REV  (cytosol)
   Genes: CPT1A or CPT1C or CPT1B

92. (reversible) (No1) (HMR_2726_REVNo1)
   0.0057438 prot_P50416 [extracellular] + pmet_HMR_2726_REV [cytosol] → (7Z,10Z,13Z,16Z,19Z)-docosapentaenoyl-CoA [cytosol] + L-carnitine [cytosol]
   Genes: CPT1A

93. (arm) (arm_HMR_2730)
   (4Z,7Z,10Z,13Z,16Z,19Z)-docosahexaenoyl-CoA + L-carnitine → pmet_HMR_2730  (cytosol)
   Genes: CPT1A or CPT1C or CPT1B

94. (No1) (HMR_2730No1)
   0.0057438 prot_P50416 [extracellular] + pmet_HMR_2730 [cytosol] → CoA [cytosol] + docosahexaenoylcarnitine [cytosol]
   Genes: CPT1A

95. (reversible) (arm) (arm_HMR_2730_REV)
   CoA + docosahexaenoylcarnitine → pmet_HMR_2730_REV  (cytosol)
   Genes: CPT1A or CPT1C or CPT1B

96. (reversible) (No1) (HMR_2730_REVNo1)
   0.0057438 prot_P50416 [extracellular] + pmet_HMR_2730_REV [cytosol] → (4Z,7Z,10Z,13Z,16Z,19Z)-docosahexaenoyl-CoA [cytosol] + L-carnitine [cytosol]
   Genes: CPT1A

97. (arm) (arm_HMR_2733)
   (11Z,14Z,17Z)-eicosatrienoyl-CoA + L-carnitine → pmet_HMR_2733  (cytosol)
   Genes: CPT1A or CPT1C or CPT1B

98. (No1) (HMR_2733No1)
   0.0057438 prot_P50416 [extracellular] + pmet_HMR_2733 [cytosol] → (11Z,14Z,17Z)-eicosatrienoylcarnitine [cytosol] + CoA [cytosol]
   Genes: CPT1A

99. (reversible) (arm) (arm_HMR_2733_REV)
   (11Z,14Z,17Z)-eicosatrienoylcarnitine + CoA → pmet_HMR_2733_REV  (cytosol)
   Genes: CPT1A or CPT1C or CPT1B

100. (reversible) (No1) (HMR_2733_REVNo1)
   0.0057438 prot_P50416 [extracellular] + pmet_HMR_2733_REV [cytosol] → (11Z,14Z,17Z)-eicosatrienoyl-CoA [cytosol] + L-carnitine [cytosol]
   Genes: CPT1A

101. (arm) (arm_HMR_2736)
   13,16,19-docosatrienoyl-CoA + L-carnitine → pmet_HMR_2736  (cytosol)
   Genes: CPT1A or CPT1C or CPT1B

102. (No1) (HMR_2736No1)
   0.0057438 prot_P50416 [extracellular] + pmet_HMR_2736 [cytosol] → 13,16,19-docosatrienoylcarnitine [cytosol] + CoA [cytosol]
   Genes: CPT1A

103. (reversible) (arm) (arm_HMR_2736_REV)
   13,16,19-docosatrienoylcarnitine + CoA → pmet_HMR_2736_REV  (cytosol)
   Genes: CPT1A or CPT1C or CPT1B

104. (reversible) (No1) (HMR_2736_REVNo1)
   0.0057438 prot_P50416 [extracellular] + pmet_HMR_2736_REV [cytosol] → 13,16,19-docosatrienoyl-CoA [cytosol] + L-carnitine [cytosol]
   Genes: CPT1A

105. (arm) (arm_HMR_2739)
   10,13,16,19-docosatetraenoyl-CoA + L-carnitine → pmet_HMR_2739  (cytosol)
   Genes: CPT1A or CPT1C or CPT1B

106. (No1) (HMR_2739No1)
   0.0057438 prot_P50416 [extracellular] + pmet_HMR_2739 [cytosol] → 10,13,16,19-docosatetraenoylcarnitine [cytosol] + CoA [cytosol]
   Genes: CPT1A

107. (reversible) (arm) (arm_HMR_2739_REV)
   10,13,16,19-docosatetraenoylcarnitine + CoA → pmet_HMR_2739_REV  (cytosol)
   Genes: CPT1A or CPT1C or CPT1B

108. (reversible) (No1) (HMR_2739_REVNo1)
   0.0057438 prot_P50416 [extracellular] + pmet_HMR_2739_REV [cytosol] → 10,13,16,19-docosatetraenoyl-CoA [cytosol] + L-carnitine [cytosol]
   Genes: CPT1A

109. (arm) (arm_HMR_2759)
   (7Z,10Z,13Z,16Z)-docosatetraenoyl-CoA + L-carnitine → pmet_HMR_2759  (cytosol)
   Genes: CPT1A or CPT1C or CPT1B

110. (No1) (HMR_2759No1)
   0.0057438 prot_P50416 [extracellular] + pmet_HMR_2759 [cytosol] → CoA [cytosol] + ocosatetraenoylcarnitine [cytosol]
   Genes: CPT1A

111. (reversible) (arm) (arm_HMR_2759_REV)
   CoA + ocosatetraenoylcarnitine → pmet_HMR_2759_REV  (cytosol)
   Genes: CPT1A or CPT1C or CPT1B

112. (reversible) (No1) (HMR_2759_REVNo1)
   0.0057438 prot_P50416 [extracellular] + pmet_HMR_2759_REV [cytosol] → (7Z,10Z,13Z,16Z)-docosatetraenoyl-CoA [cytosol] + L-carnitine [cytosol]
   Genes: CPT1A

113. (arm) (arm_HMR_2762)
   (4Z,7Z,10Z,13Z,16Z)-docosapentaenoyl-CoA + L-carnitine → pmet_HMR_2762  (cytosol)
   Genes: CPT1A or CPT1C or CPT1B

114. (No1) (HMR_2762No1)
   0.0057438 prot_P50416 [extracellular] + pmet_HMR_2762 [cytosol] → (4Z,7Z,10Z,13Z,16Z)-docosapentaenoylcarnitine [cytosol] + CoA [cytosol]
   Genes: CPT1A

115. (reversible) (arm) (arm_HMR_2762_REV)
   (4Z,7Z,10Z,13Z,16Z)-docosapentaenoylcarnitine + CoA → pmet_HMR_2762_REV  (cytosol)
   Genes: CPT1A or CPT1C or CPT1B

116. (reversible) (No1) (HMR_2762_REVNo1)
   0.0057438 prot_P50416 [extracellular] + pmet_HMR_2762_REV [cytosol] → (4Z,7Z,10Z,13Z,16Z)-docosapentaenoyl-CoA [cytosol] + L-carnitine [cytosol]
   Genes: CPT1A

117. (arm) (arm_HMR_2768)
   (11Z,14Z)-eicosadienoyl-CoA + L-carnitine → pmet_HMR_2768  (cytosol)
   Genes: CPT1A or CPT1C or CPT1B

118. (No1) (HMR_2768No1)
   0.0057438 prot_P50416 [extracellular] + pmet_HMR_2768 [cytosol] → CoA [cytosol] + eicosadienoylcarnitine [cytosol]
   Genes: CPT1A

119. (reversible) (arm) (arm_HMR_2768_REV)
   CoA + eicosadienoylcarnitine → pmet_HMR_2768_REV  (cytosol)
   Genes: CPT1A or CPT1C or CPT1B

120. (reversible) (No1) (HMR_2768_REVNo1)
   0.0057438 prot_P50416 [extracellular] + pmet_HMR_2768_REV [cytosol] → (11Z,14Z)-eicosadienoyl-CoA [cytosol] + L-carnitine [cytosol]
   Genes: CPT1A

121. (arm) (arm_HMR_2771)
   (13Z,16Z)-docosadienoyl-CoA + L-carnitine → pmet_HMR_2771  (cytosol)
   Genes: CPT1A or CPT1C or CPT1B

122. (No1) (HMR_2771No1)
   0.0057438 prot_P50416 [extracellular] + pmet_HMR_2771 [cytosol] → (13Z,16Z)-docosadienoylcarnitine [cytosol] + CoA [cytosol] + H+ [cytosol]
   Genes: CPT1A

123. (reversible) (arm) (arm_HMR_2771_REV)
   (13Z,16Z)-docosadienoylcarnitine + CoA + H+ → pmet_HMR_2771_REV  (cytosol)
   Genes: CPT1A or CPT1C or CPT1B

124. (reversible) (No1) (HMR_2771_REVNo1)
   0.0057438 prot_P50416 [extracellular] + pmet_HMR_2771_REV [cytosol] → (13Z,16Z)-docosadienoyl-CoA [cytosol] + L-carnitine [cytosol]
   Genes: CPT1A

125. (arm) (arm_HMR_2774)
   10,13,16-docosatrienoyl-CoA + L-carnitine → pmet_HMR_2774  (cytosol)
   Genes: CPT1A or CPT1C or CPT1B

126. (No1) (HMR_2774No1)
   0.0057438 prot_P50416 [extracellular] + pmet_HMR_2774 [cytosol] → 10,13,16-docosatrienoylcarnitine [cytosol] + CoA [cytosol]
   Genes: CPT1A

127. (reversible) (arm) (arm_HMR_2774_REV)
   10,13,16-docosatrienoylcarnitine + CoA → pmet_HMR_2774_REV  (cytosol)
   Genes: CPT1A or CPT1C or CPT1B

128. (reversible) (No1) (HMR_2774_REVNo1)
   0.0057438 prot_P50416 [extracellular] + pmet_HMR_2774_REV [cytosol] → 10,13,16-docosatrienoyl-CoA [cytosol] + L-carnitine [cytosol]
   Genes: CPT1A

129. (arm) (arm_HMR_2877)
   12,15,18,21-tetracosatetraenoyl-CoA + L-carnitine → pmet_HMR_2877  (cytosol)
   Genes: CPT1A or CPT1C or CPT1B

130. (No1) (HMR_2877No1)
   0.0057438 prot_P50416 [extracellular] + pmet_HMR_2877 [cytosol] → 12,15,18,21-tetracosatetraenoylcarnitine [cytosol] + CoA [cytosol]
   Genes: CPT1A

131. (reversible) (arm) (arm_HMR_2877_REV)
   12,15,18,21-tetracosatetraenoylcarnitine + CoA → pmet_HMR_2877_REV  (cytosol)
   Genes: CPT1A or CPT1C or CPT1B

132. (reversible) (No1) (HMR_2877_REVNo1)
   0.0057438 prot_P50416 [extracellular] + pmet_HMR_2877_REV [cytosol] → 12,15,18,21-tetracosatetraenoyl-CoA [cytosol] + L-carnitine [cytosol]
   Genes: CPT1A

133. (reversible) (arm) (arm_HMR_2591_REV)
   acetyl-CoA + L-carnitine → pmet_HMR_2591_REV  (cytosol)
   Genes: CPT1A or CPT1C or CPT1B

134. (reversible) (No1) (HMR_2591_REVNo1)
   0.0057438 prot_P50416 [extracellular] + pmet_HMR_2591_REV [cytosol] → CoA [cytosol] + O-acetylcarnitine [cytosol]
   Genes: CPT1A

135. (arm) (arm_HMR_2591)
   CoA + O-acetylcarnitine → pmet_HMR_2591  (cytosol)
   Genes: CPT1A or CPT1C or CPT1B

136. (No1) (HMR_2591No1)
   0.0057438 prot_P50416 [extracellular] + pmet_HMR_2591 [cytosol] → acetyl-CoA [cytosol] + L-carnitine [cytosol]
   Genes: CPT1A

137. (reversible) (arm) (arm_HMR_2594_REV)
   L-carnitine + propanoyl-CoA → pmet_HMR_2594_REV  (cytosol)
   Genes: CPT1A or CPT1C or CPT1B

138. (reversible) (No1) (HMR_2594_REVNo1)
   0.0057438 prot_P50416 [extracellular] + pmet_HMR_2594_REV [cytosol] → CoA [cytosol] + O-propanoylcarnitine [cytosol]
   Genes: CPT1A

139. (arm) (arm_HMR_2594)
   CoA + O-propanoylcarnitine → pmet_HMR_2594  (cytosol)
   Genes: CPT1A or CPT1C or CPT1B

140. (No1) (HMR_2594No1)
   0.0057438 prot_P50416 [extracellular] + pmet_HMR_2594 [cytosol] → L-carnitine [cytosol] + propanoyl-CoA [cytosol]
   Genes: CPT1A

141. (reversible) (arm) (arm_HMR_2599_REV)
   L-carnitine + malonyl-CoA → pmet_HMR_2599_REV  (cytosol)
   Genes: CPT1A or CPT1C or CPT1B

142. (reversible) (No1) (HMR_2599_REVNo1)
   0.0057438 prot_P50416 [extracellular] + pmet_HMR_2599_REV [cytosol] → CoA [cytosol] + malonyl-carnitin [cytosol]
   Genes: CPT1A

143. (arm) (arm_HMR_2599)
   CoA + malonyl-carnitin → pmet_HMR_2599  (cytosol)
   Genes: CPT1A or CPT1C or CPT1B

144. (No1) (HMR_2599No1)
   0.0057438 prot_P50416 [extracellular] + pmet_HMR_2599 [cytosol] → L-carnitine [cytosol] + malonyl-CoA [cytosol]
   Genes: CPT1A

145. (reversible) (arm) (arm_HMR_2602_REV)
   lauroyl-CoA + L-carnitine → pmet_HMR_2602_REV  (cytosol)
   Genes: CPT1A or CPT1C or CPT1B

146. (reversible) (No1) (HMR_2602_REVNo1)
   0.0057438 prot_P50416 [extracellular] + pmet_HMR_2602_REV [cytosol] → CoA [cytosol] + dodecanoylcarnitine [cytosol]
   Genes: CPT1A

147. (arm) (arm_HMR_2602)
   CoA + dodecanoylcarnitine → pmet_HMR_2602  (cytosol)
   Genes: CPT1A or CPT1C or CPT1B

148. (No1) (HMR_2602No1)
   0.0057438 prot_P50416 [extracellular] + pmet_HMR_2602 [cytosol] → lauroyl-CoA [cytosol] + L-carnitine [cytosol]
   Genes: CPT1A

149. (reversible) (arm) (arm_HMR_2605_REV)
   L-carnitine + tridecanoyl-CoA → pmet_HMR_2605_REV  (cytosol)
   Genes: CPT1A or CPT1C or CPT1B

150. (reversible) (No1) (HMR_2605_REVNo1)
   0.0057438 prot_P50416 [extracellular] + pmet_HMR_2605_REV [cytosol] → CoA [cytosol] + tridecanoylcarnitine [cytosol]
   Genes: CPT1A

151. (arm) (arm_HMR_2605)
   CoA + tridecanoylcarnitine → pmet_HMR_2605  (cytosol)
   Genes: CPT1A or CPT1C or CPT1B

152. (No1) (HMR_2605No1)
   0.0057438 prot_P50416 [extracellular] + pmet_HMR_2605 [cytosol] → L-carnitine [cytosol] + tridecanoyl-CoA [cytosol]
   Genes: CPT1A

153. (reversible) (arm) (arm_HMR_2608_REV)
   L-carnitine + myristoyl-CoA → pmet_HMR_2608_REV  (cytosol)
   Genes: CPT1A or CPT1C or CPT1B

154. (reversible) (No1) (HMR_2608_REVNo1)
   0.0057438 prot_P50416 [extracellular] + pmet_HMR_2608_REV [cytosol] → CoA [cytosol] + tetradecanoylcarnitine [cytosol]
   Genes: CPT1A

155. (arm) (arm_HMR_2608)
   CoA + tetradecanoylcarnitine → pmet_HMR_2608  (cytosol)
   Genes: CPT1A or CPT1C or CPT1B

156. (No1) (HMR_2608No1)
   0.0057438 prot_P50416 [extracellular] + pmet_HMR_2608 [cytosol] → L-carnitine [cytosol] + myristoyl-CoA [cytosol]
   Genes: CPT1A

157. (reversible) (arm) (arm_HMR_2623_REV)
   L-carnitine + pentadecanoyl-CoA → pmet_HMR_2623_REV  (cytosol)
   Genes: CPT1A or CPT1C or CPT1B

158. (reversible) (No1) (HMR_2623_REVNo1)
   0.0057438 prot_P50416 [extracellular] + pmet_HMR_2623_REV [cytosol] → CoA [cytosol] + pentadecanoylcarnitine [cytosol]
   Genes: CPT1A

159. (arm) (arm_HMR_2623)
   CoA + pentadecanoylcarnitine → pmet_HMR_2623  (cytosol)
   Genes: CPT1A or CPT1C or CPT1B

160. (No1) (HMR_2623No1)
   0.0057438 prot_P50416 [extracellular] + pmet_HMR_2623 [cytosol] → L-carnitine [cytosol] + pentadecanoyl-CoA [cytosol]
   Genes: CPT1A

161. (reversible) (arm) (arm_HMR_2626_REV)
   L-carnitine + palmitoyl-CoA → pmet_HMR_2626_REV  (cytosol)
   Genes: CPT1A or CPT1C or CPT1B

162. (reversible) (No1) (HMR_2626_REVNo1)
   0.0057438 prot_P50416 [extracellular] + pmet_HMR_2626_REV [cytosol] → CoA [cytosol] + L-palmitoylcarnitine [cytosol]
   Genes: CPT1A

163. (arm) (arm_HMR_2626)
   CoA + L-palmitoylcarnitine → pmet_HMR_2626  (cytosol)
   Genes: CPT1A or CPT1C or CPT1B

164. (No1) (HMR_2626No1)
   0.0057438 prot_P50416 [extracellular] + pmet_HMR_2626 [cytosol] → L-carnitine [cytosol] + palmitoyl-CoA [cytosol]
   Genes: CPT1A

165. (reversible) (arm) (arm_HMR_2636_REV)
   L-carnitine + palmitoleoyl-CoA → pmet_HMR_2636_REV  (cytosol)
   Genes: CPT1A or CPT1C or CPT1B

166. (reversible) (No1) (HMR_2636_REVNo1)
   0.0057438 prot_P50416 [extracellular] + pmet_HMR_2636_REV [cytosol] → CoA [cytosol] + palmitoleoyl-carnitine [cytosol]
   Genes: CPT1A

167. (arm) (arm_HMR_2636)
   CoA + palmitoleoyl-carnitine → pmet_HMR_2636  (cytosol)
   Genes: CPT1A or CPT1C or CPT1B

168. (No1) (HMR_2636No1)
   0.0057438 prot_P50416 [extracellular] + pmet_HMR_2636 [cytosol] → L-carnitine [cytosol] + palmitoleoyl-CoA [cytosol]
   Genes: CPT1A

169. (reversible) (arm) (arm_HMR_2642_REV)
   heptadecanoyl-CoA + L-carnitine → pmet_HMR_2642_REV  (cytosol)
   Genes: CPT1A or CPT1C or CPT1B

170. (reversible) (No1) (HMR_2642_REVNo1)
   0.0057438 prot_P50416 [extracellular] + pmet_HMR_2642_REV [cytosol] → CoA [cytosol] + heptadecanoylcarnitine [cytosol]
   Genes: CPT1A

171. (arm) (arm_HMR_2642)
   CoA + heptadecanoylcarnitine → pmet_HMR_2642  (cytosol)
   Genes: CPT1A or CPT1C or CPT1B

172. (No1) (HMR_2642No1)
   0.0057438 prot_P50416 [extracellular] + pmet_HMR_2642 [cytosol] → heptadecanoyl-CoA [cytosol] + L-carnitine [cytosol]
   Genes: CPT1A

173. (reversible) (arm) (arm_HMR_2654_REV)
   L-carnitine + stearoyl-CoA → pmet_HMR_2654_REV  (cytosol)
   Genes: CPT1A or CPT1C or CPT1B

174. (reversible) (No1) (HMR_2654_REVNo1)
   0.0057438 prot_P50416 [extracellular] + pmet_HMR_2654_REV [cytosol] → CoA [cytosol] + stearoylcarnitine [cytosol]
   Genes: CPT1A

175. (arm) (arm_HMR_2654)
   CoA + stearoylcarnitine → pmet_HMR_2654  (cytosol)
   Genes: CPT1A or CPT1C or CPT1B

176. (No1) (HMR_2654No1)
   0.0057438 prot_P50416 [extracellular] + pmet_HMR_2654 [cytosol] → L-carnitine [cytosol] + stearoyl-CoA [cytosol]
   Genes: CPT1A

177. (reversible) (arm) (arm_HMR_2660_REV)
   cis-vaccenoyl-CoA + L-carnitine → pmet_HMR_2660_REV  (cytosol)
   Genes: CPT1A or CPT1C or CPT1B

178. (reversible) (No1) (HMR_2660_REVNo1)
   0.0057438 prot_P50416 [extracellular] + pmet_HMR_2660_REV [cytosol] → CoA [cytosol] + octadecenoylcarnitine(7) [cytosol]
   Genes: CPT1A

179. (arm) (arm_HMR_2660)
   CoA + octadecenoylcarnitine(7) → pmet_HMR_2660  (cytosol)
   Genes: CPT1A or CPT1C or CPT1B

180. (No1) (HMR_2660No1)
   0.0057438 prot_P50416 [extracellular] + pmet_HMR_2660 [cytosol] → cis-vaccenoyl-CoA [cytosol] + L-carnitine [cytosol]
   Genes: CPT1A

181. (reversible) (arm) (arm_HMR_2663_REV)
   L-carnitine + oleoyl-CoA → pmet_HMR_2663_REV  (cytosol)
   Genes: CPT1A or CPT1C or CPT1B

182. (reversible) (No1) (HMR_2663_REVNo1)
   0.0057438 prot_P50416 [extracellular] + pmet_HMR_2663_REV [cytosol] → CoA [cytosol] + L-oleoylcarnitine [cytosol]
   Genes: CPT1A

183. (arm) (arm_HMR_2663)
   CoA + L-oleoylcarnitine → pmet_HMR_2663  (cytosol)
   Genes: CPT1A or CPT1C or CPT1B

184. (No1) (HMR_2663No1)
   0.0057438 prot_P50416 [extracellular] + pmet_HMR_2663 [cytosol] → L-carnitine [cytosol] + oleoyl-CoA [cytosol]
   Genes: CPT1A

185. (reversible) (arm) (arm_HMR_2675_REV)
   L-carnitine + nonadecanoyl-CoA → pmet_HMR_2675_REV  (cytosol)
   Genes: CPT1A or CPT1C or CPT1B

186. (reversible) (No1) (HMR_2675_REVNo1)
   0.0057438 prot_P50416 [extracellular] + pmet_HMR_2675_REV [cytosol] → CoA [cytosol] + nonadecanoylcarnitine [cytosol]
   Genes: CPT1A

187. (arm) (arm_HMR_2675)
   CoA + nonadecanoylcarnitine → pmet_HMR_2675  (cytosol)
   Genes: CPT1A or CPT1C or CPT1B

188. (No1) (HMR_2675No1)
   0.0057438 prot_P50416 [extracellular] + pmet_HMR_2675 [cytosol] → L-carnitine [cytosol] + nonadecanoyl-CoA [cytosol]
   Genes: CPT1A

189. (reversible) (arm) (arm_HMR_2678_REV)
   eicosanoyl-CoA + L-carnitine → pmet_HMR_2678_REV  (cytosol)
   Genes: CPT1A or CPT1C or CPT1B

190. (reversible) (No1) (HMR_2678_REVNo1)
   0.0057438 prot_P50416 [extracellular] + pmet_HMR_2678_REV [cytosol] → CoA [cytosol] + eicosanoylcarnitine [cytosol]
   Genes: CPT1A

191. (arm) (arm_HMR_2678)
   CoA + eicosanoylcarnitine → pmet_HMR_2678  (cytosol)
   Genes: CPT1A or CPT1C or CPT1B

192. (No1) (HMR_2678No1)
   0.0057438 prot_P50416 [extracellular] + pmet_HMR_2678 [cytosol] → eicosanoyl-CoA [cytosol] + L-carnitine [cytosol]
   Genes: CPT1A

193. (reversible) (arm) (arm_HMR_2699_REV)
   heneicosanoyl-CoA + L-carnitine → pmet_HMR_2699_REV  (cytosol)
   Genes: CPT1A or CPT1C or CPT1B

194. (reversible) (No1) (HMR_2699_REVNo1)
   0.0057438 prot_P50416 [extracellular] + pmet_HMR_2699_REV [cytosol] → CoA [cytosol] + heneicosanoylcarnitine [cytosol]
   Genes: CPT1A

195. (arm) (arm_HMR_2699)
   CoA + heneicosanoylcarnitine → pmet_HMR_2699  (cytosol)
   Genes: CPT1A or CPT1C or CPT1B

196. (No1) (HMR_2699No1)
   0.0057438 prot_P50416 [extracellular] + pmet_HMR_2699 [cytosol] → heneicosanoyl-CoA [cytosol] + L-carnitine [cytosol]
   Genes: CPT1A

197. (reversible) (arm) (arm_HMR_2702_REV)
   docosanoyl-CoA + L-carnitine → pmet_HMR_2702_REV  (cytosol)
   Genes: CPT1A or CPT1C or CPT1B

198. (reversible) (No1) (HMR_2702_REVNo1)
   0.0057438 prot_P50416 [extracellular] + pmet_HMR_2702_REV [cytosol] → CoA [cytosol] + docosanoylcarnitine [cytosol]
   Genes: CPT1A

199. (arm) (arm_HMR_2702)
   CoA + docosanoylcarnitine → pmet_HMR_2702  (cytosol)
   Genes: CPT1A or CPT1C or CPT1B

200. (No1) (HMR_2702No1)
   0.0057438 prot_P50416 [extracellular] + pmet_HMR_2702 [cytosol] → docosanoyl-CoA [cytosol] + L-carnitine [cytosol]
   Genes: CPT1A

201. (reversible) (arm) (arm_HMR_2711_REV)
   L-carnitine + linolenoyl-CoA → pmet_HMR_2711_REV  (cytosol)
   Genes: CPT1A or CPT1C or CPT1B

202. (reversible) (No1) (HMR_2711_REVNo1)
   0.0057438 prot_P50416 [extracellular] + pmet_HMR_2711_REV [cytosol] → CoA [cytosol] + octadecatrienoylcarnitine [cytosol]
   Genes: CPT1A

203. (arm) (arm_HMR_2711)
   CoA + octadecatrienoylcarnitine → pmet_HMR_2711  (cytosol)
   Genes: CPT1A or CPT1C or CPT1B

204. (No1) (HMR_2711No1)
   0.0057438 prot_P50416 [extracellular] + pmet_HMR_2711 [cytosol] → L-carnitine [cytosol] + linolenoyl-CoA [cytosol]
   Genes: CPT1A

205. (reversible) (arm) (arm_HMR_2742_REV)
   L-carnitine + linoleoyl-CoA → pmet_HMR_2742_REV  (cytosol)
   Genes: CPT1A or CPT1C or CPT1B

206. (reversible) (No1) (HMR_2742_REVNo1)
   0.0057438 prot_P50416 [extracellular] + pmet_HMR_2742_REV [cytosol] → CoA [cytosol] + linoleic-carnitine [cytosol]
   Genes: CPT1A

207. (arm) (arm_HMR_2742)
   CoA + linoleic-carnitine → pmet_HMR_2742  (cytosol)
   Genes: CPT1A or CPT1C or CPT1B

208. (No1) (HMR_2742No1)
   0.0057438 prot_P50416 [extracellular] + pmet_HMR_2742 [cytosol] → L-carnitine [cytosol] + linoleoyl-CoA [cytosol]
   Genes: CPT1A

209. (reversible) (arm) (arm_HMR_2746_REV)
   gamma-linolenoyl-CoA + L-carnitine → pmet_HMR_2746_REV  (cytosol)
   Genes: CPT1A or CPT1C or CPT1B

210. (reversible) (No1) (HMR_2746_REVNo1)
   0.0057438 prot_P50416 [extracellular] + pmet_HMR_2746_REV [cytosol] → CoA [cytosol] + gamma-linolenoylcarnitine [cytosol]
   Genes: CPT1A

211. (arm) (arm_HMR_2746)
   CoA + gamma-linolenoylcarnitine → pmet_HMR_2746  (cytosol)
   Genes: CPT1A or CPT1C or CPT1B

212. (No1) (HMR_2746No1)
   0.0057438 prot_P50416 [extracellular] + pmet_HMR_2746 [cytosol] → gamma-linolenoyl-CoA [cytosol] + L-carnitine [cytosol]
   Genes: CPT1A

213. (reversible) (arm) (arm_HMR_2752_REV)
   dihomo-gamma-linolenoyl-CoA + L-carnitine → pmet_HMR_2752_REV  (cytosol)
   Genes: CPT1A or CPT1C or CPT1B

214. (reversible) (No1) (HMR_2752_REVNo1)
   0.0057438 prot_P50416 [extracellular] + pmet_HMR_2752_REV [cytosol] → CoA [cytosol] + eicosatrienoylcarnitine [cytosol]
   Genes: CPT1A

215. (arm) (arm_HMR_2752)
   CoA + eicosatrienoylcarnitine → pmet_HMR_2752  (cytosol)
   Genes: CPT1A or CPT1C or CPT1B

216. (No1) (HMR_2752No1)
   0.0057438 prot_P50416 [extracellular] + pmet_HMR_2752 [cytosol] → dihomo-gamma-linolenoyl-CoA [cytosol] + L-carnitine [cytosol]
   Genes: CPT1A

217. (reversible) (arm) (arm_HMR_2755_REV)
   arachidonyl-CoA + L-carnitine → pmet_HMR_2755_REV  (cytosol)
   Genes: CPT1A or CPT1C or CPT1B

218. (reversible) (No1) (HMR_2755_REVNo1)
   0.0057438 prot_P50416 [extracellular] + pmet_HMR_2755_REV [cytosol] → arachidonyl-carnitine [cytosol] + CoA [cytosol]
   Genes: CPT1A

219. (arm) (arm_HMR_2755)
   arachidonyl-carnitine + CoA → pmet_HMR_2755  (cytosol)
   Genes: CPT1A or CPT1C or CPT1B

220. (No1) (HMR_2755No1)
   0.0057438 prot_P50416 [extracellular] + pmet_HMR_2755 [cytosol] → arachidonyl-CoA [cytosol] + L-carnitine [cytosol]
   Genes: CPT1A

221. (reversible) (arm) (arm_HMR_3032_REV)
   L-carnitine + octanoyl-CoA → pmet_HMR_3032_REV  (cytosol)
   Genes: CPT1A or CPT1C or CPT1B

222. (reversible) (No1) (HMR_3032_REVNo1)
   0.0057438 prot_P50416 [extracellular] + pmet_HMR_3032_REV [cytosol] → CoA [cytosol] + L-octanoylcarnitine [cytosol]
   Genes: CPT1A

223. (arm) (arm_HMR_3032)
   CoA + L-octanoylcarnitine → pmet_HMR_3032  (cytosol)
   Genes: CPT1A or CPT1C or CPT1B

224. (No1) (HMR_3032No1)
   0.0057438 prot_P50416 [extracellular] + pmet_HMR_3032 [cytosol] → L-carnitine [cytosol] + octanoyl-CoA [cytosol]
   Genes: CPT1A

225. (No2) (HMR_3032No2)
   0.0057438 prot_Q8TCG5 [extracellular] + pmet_HMR_3032 [cytosol] → L-carnitine [cytosol] + octanoyl-CoA [cytosol]
   Genes: CPT1C

226. (No3) (HMR_3032No3)
   0.0057438 prot_Q92523 [extracellular] + pmet_HMR_3032 [cytosol] → L-carnitine [cytosol] + octanoyl-CoA [cytosol]
   Genes: CPT1B

227. (reversible) (No2) (HMR_3032_REVNo2)
   0.0057438 prot_Q8TCG5 [extracellular] + pmet_HMR_3032_REV [cytosol] → CoA [cytosol] + L-octanoylcarnitine [cytosol]
   Genes: CPT1C

228. (reversible) (No3) (HMR_3032_REVNo3)
   0.0057438 prot_Q92523 [extracellular] + pmet_HMR_3032_REV [cytosol] → CoA [cytosol] + L-octanoylcarnitine [cytosol]
   Genes: CPT1B

229. (No2) (HMR_2755No2)
   0.0057438 prot_Q8TCG5 [extracellular] + pmet_HMR_2755 [cytosol] → arachidonyl-CoA [cytosol] + L-carnitine [cytosol]
   Genes: CPT1C

230. (No3) (HMR_2755No3)
   0.0057438 prot_Q92523 [extracellular] + pmet_HMR_2755 [cytosol] → arachidonyl-CoA [cytosol] + L-carnitine [cytosol]
   Genes: CPT1B

231. (reversible) (No2) (HMR_2755_REVNo2)
   0.0057438 prot_Q8TCG5 [extracellular] + pmet_HMR_2755_REV [cytosol] → arachidonyl-carnitine [cytosol] + CoA [cytosol]
   Genes: CPT1C

232. (reversible) (No3) (HMR_2755_REVNo3)
   0.0057438 prot_Q92523 [extracellular] + pmet_HMR_2755_REV [cytosol] → arachidonyl-carnitine [cytosol] + CoA [cytosol]
   Genes: CPT1B

233. (No2) (HMR_2752No2)
   0.0057438 prot_Q8TCG5 [extracellular] + pmet_HMR_2752 [cytosol] → dihomo-gamma-linolenoyl-CoA [cytosol] + L-carnitine [cytosol]
   Genes: CPT1C

234. (No3) (HMR_2752No3)
   0.0057438 prot_Q92523 [extracellular] + pmet_HMR_2752 [cytosol] → dihomo-gamma-linolenoyl-CoA [cytosol] + L-carnitine [cytosol]
   Genes: CPT1B

235. (reversible) (No2) (HMR_2752_REVNo2)
   0.0057438 prot_Q8TCG5 [extracellular] + pmet_HMR_2752_REV [cytosol] → CoA [cytosol] + eicosatrienoylcarnitine [cytosol]
   Genes: CPT1C

236. (reversible) (No3) (HMR_2752_REVNo3)
   0.0057438 prot_Q92523 [extracellular] + pmet_HMR_2752_REV [cytosol] → CoA [cytosol] + eicosatrienoylcarnitine [cytosol]
   Genes: CPT1B